C5-Branched dibasic acid metabolism - Acinetobacter baumannii D1279779
KEGG pathway abad00660
Organism: Acinetobacter baumannii D1279779 (Prokaryotes > Bacteria > other Gammaproteobacteria > Acinetobacter)
Derived from the reference map by orthology, which does not show that the pathway is active here.
Class: Metabolism > Carbohydrate metabolism

[Isoleucine biosynthesis, pyruvate => 2-oxobutanoate (module M00535, partly present)]
Step 1: Pyruvate => (R)-2-Methylmalate. Reaction R07399. No gene is listed for this step.
Step 2: (R)-2-Methylmalate <=> 2-Methylmaleate. (R)-2-Methylmalate <=> 2-Methylmaleate + H2O (R03896, EC 4.2.1.35). Catalysed by 3-isopropylmalate/(R)-2-methylmalate dehydratase large subunit: leuC (ABD1_03870); 3-isopropylmalate/(R)-2-methylmalate dehydratase small subunit: leuD (ABD1_03880).
Step 3: 2-Methylmaleate <=> D-erythro-3-Methylmalate. 2-Methylmaleate + H2O <=> D-erythro-3-Methylmalate (R03898, EC 4.2.1.35). Catalysed by 3-isopropylmalate/(R)-2-methylmalate dehydratase large subunit: leuC; 3-isopropylmalate/(R)-2-methylmalate dehydratase small subunit: leuD.
Step 4: D-erythro-3-Methylmalate <=> 2-Oxobutanoate. 2-Oxobutanoate + CO2 + NADH + H+ <=> D-erythro-3-Methylmalate + NAD+ (R00994, EC 1.1.1.85). Catalysed by 3-isopropylmalate dehydrogenase: leuB (ABD1_03900).

[Further reactions]
  Pyruvate => (S)-2-Acetolactate. (S)-2-Acetolactate + CO2 <=> 2 Pyruvate (R00226, EC 2.2.1.6). Catalysed by acetolactate synthase I/II/III large subunit: ilvI (ABD1_05120), ABD1_09100; acetolactate synthase I/III small subunit: ilvH (ABD1_05130).
  Itaconate <=> Itaconyl-CoA. ATP + Itaconate + CoA <=> ADP + Orthophosphate + Itaconyl-CoA (R02404, EC 6.2.1.5). Catalysed by succinyl-CoA synthetase alpha subunit: sucD (ABD1_26490); succinyl-CoA synthetase beta subunit: sucC (ABD1_26500).
